Genome-scale model of Yarrowia lipolytica (edkerk/YarrowiaLipolytica-GEM): Glutathione metabolism
Organism: an organism or community that the file does not name
9 reactions.

- 2 H2O + ATP + 5-oxoproline → phosphate + L-glutamate + ADP in the cytoplasm. 5-oxo-L-proline amidohydrolase (ATP-hydrolysing) (EC 3.5.2.9), no gene assigned.
- L-glutamate + ATP + L-cysteine → H+ + phosphate + ADP + L-gamma-glutamyl-L-cysteine in the cytoplasm. gamma-glutamylcysteine synthetase (EC 6.3.2.2), no gene assigned.
- ATP + L-glycine + L-gamma-glutamyl-L-cysteine → H+ + phosphate + ADP + glutathione in the cytoplasm. glutathione synthetase (EC 6.3.2.3), no gene assigned.
- L-alanine + glutathione → L-cysteinylglycine + L-gamma-glutamyl-L-alanine in the cytoplasm. g-glutamyltransferase (EC 2.3.2.2), no gene assigned.
- H2O + glutathione ⇌ L-glutamate + L-cysteinylglycine in the cytoplasm. glutathione gamma-glutamylaminopeptidase (EC 3.4.19.13), no gene assigned.
- hydrogen peroxide + 2 glutathione ⇌ 2 H2O + glutathione disulfide in the cytoplasm. glutathione peridoxase (EC 1.11.1.9), no gene assigned.
- H+ + NADPH + glutathione disulfide → NADP(+) + 2 glutathione in the cytoplasm. glutathione oxidoreductase (EC 1.8.1.7), no gene assigned.
- H+ + NADPH + glutathione disulfide → NADP(+) + 2 glutathione in the mitochondrion. glutathione oxidoreductase (EC 1.8.1.7), no gene assigned.
- hydrogen peroxide + 2 glutathione ⇌ 2 H2O + glutathione disulfide in the mitochondrion. glutathione peroxidase, mitochondria (EC 1.11.1.9), no gene assigned.